One subsystem of AGORA2 Salmonella enterica subsp enterica serovar Agona str 56 O 08, a genome-scale metabolic model of Salmonella enterica subsp enterica serovar Agona str 56 O 08, version 2.01: 432 reactions (part 2 of 2).

214. Gly-Cys ABC transporter, periplasmatic
   ATP [cytosol] + Gly-Cys [periplasm] + H2O [cytosol] → ADP [cytosol] + Gly-Cys [cytosol] + H+ [cytosol] + phosphate [cytosol]

215. Glycerol diffusion extracellular to periplasm
   Glycerol [extracellular space] ⇌ Glycerol [periplasm]

216. Glycerol Transport via Channel, periplasmatic
   Glycerol [cytosol] ⇌ Glycerol [periplasm]

217. Glycyl-L-glutamine diffusion extracellular to periplasm
   Glycyl-L-glutamine [extracellular space] ⇌ Glycyl-L-glutamine [periplasm]

218. Glycyl-L-glutamine transport via ABC system, periplasmatic
   ATP [cytosol] + Glycyl-L-glutamine [periplasm] + H2O [cytosol] → ADP [cytosol] + Glycyl-L-glutamine [cytosol] + H+ [cytosol] + phosphate [cytosol]

219. Glycyl-L-glutamate diffusion extracellular to periplasm
   Glycyl-L-glutamate [extracellular space] ⇌ Glycyl-L-glutamate [periplasm]

220. Glycyl-L-glutamate transport via ABC system, periplasmatic
   ATP [cytosol] + Glycyl-L-glutamate [periplasm] + H2O [cytosol] → ADP [cytosol] + Glycyl-L-glutamate [cytosol] + H+ [cytosol] + phosphate [cytosol]

221. Glycylleucine diffusion extracellular to periplasm
   Glycylleucine [extracellular space] ⇌ Glycylleucine [periplasm]

222. Transport of Glycylleucine by the Apical Pept1 Amino Acid Transporters, periplasmatic
   Glycylleucine [periplasm] + H+ [periplasm] → Glycylleucine [cytosol] + H+ [cytosol]

223. Glycyl-L-methionine diffusion extracellular to periplasm
   Glycyl-L-methionine [extracellular space] ⇌ Glycyl-L-methionine [periplasm]

224. Glycyl-L-methionine transport via ABC system, periplasmatic
   ATP [cytosol] + Glycyl-L-methionine [periplasm] + H2O [cytosol] → ADP [cytosol] + Glycyl-L-methionine [cytosol] + H+ [cytosol] + phosphate [cytosol]

225. Glycylphenylalanine diffusion extracellular to periplasm
   Glycylphenylalanine [extracellular space] ⇌ Glycylphenylalanine [periplasm]

226. Glycyl-L-phenylalanine transport via ABC system, periplasmatic
   ATP [cytosol] + Glycylphenylalanine [periplasm] + H2O [cytosol] → ADP [cytosol] + Glycylphenylalanine [cytosol] + H+ [cytosol] + phosphate [cytosol]

227. Glycylproline diffusion extracellular to periplasm
   Glycylproline [extracellular space] ⇌ Glycylproline [periplasm]

228. Glycyl-L-proline transport via ABC system, periplasmatic
   ATP [cytosol] + Glycylproline [periplasm] + H2O [cytosol] → ADP [cytosol] + Glycylproline [cytosol] + H+ [cytosol] + phosphate [cytosol]

229. Glycyl-L-tyrosine diffusion extracellular to periplasm
   Glycyl-L-tyrosine [extracellular space] ⇌ Glycyl-L-tyrosine [periplasm]

230. Glycyl-L-tyrosine transport via ABC system, periplasmatic
   ATP [cytosol] + Glycyl-L-tyrosine [periplasm] + H2O [cytosol] → ADP [cytosol] + Glycyl-L-tyrosine [cytosol] + H+ [cytosol] + phosphate [cytosol]

231. Glycine diffusion extracellular to periplasm
   Glycine [extracellular space] ⇌ Glycine [periplasm]

232. Glycine Reversible Transport via Proton Symport, periplasmatic
   Glycine [periplasm] + H+ [periplasm] ⇌ Glycine [cytosol] + H+ [cytosol]

233. Guanosine diffusion extracellular to periplasm
   Guanosine [extracellular space] ⇌ Guanosine [periplasm]

234. Guanosine Transport in via Proton Symport Reversible, periplasmatic
   Guanosine [periplasm] + H+ [periplasm] ⇌ Guanosine [cytosol] + H+ [cytosol]

235. Water diffusion extracellular to periplasm
   H2O [extracellular space] ⇌ H2O [periplasm]

236. H2O Transport via Diffusion, periplasmatic
   H2O [periplasm] ⇌ H2O [cytosol]

237. Hydrogen sulfide diffusion extracellular to periplasm
   Hydrogen sulfide [extracellular space] ⇌ Hydrogen sulfide [periplasm]

238. h2s transport (diffusion), periplasmatic
   Hydrogen sulfide [periplasm] ⇌ Hydrogen sulfide [cytosol]

239. Hexadecanoate (n-C16:0) diffusion extracellular to periplasm
   Hexadecanoate (n-C16:0) [extracellular space] ⇌ Hexadecanoate (n-C16:0) [periplasm]

240. Hexadecanoate transport via proton symport, periplasmatic
   H+ [periplasm] + Hexadecanoate (n-C16:0) [periplasm] → H+ [cytosol] + Hexadecanoate (n-C16:0) [cytosol]

241. Mercury (Hg+2) ABC transporter, periplasmatic
   ATP [cytosol] + H2O [cytosol] + Hg2+ [cytosol] → ADP [cytosol] + H+ [cytosol] + Hg2+ [periplasm] + phosphate [cytosol]

242. Hg2+ diffusion extracellular to periplasm
   Hg2+ [extracellular space] ⇌ Hg2+ [periplasm]

243. L-histidine diffusion extracellular to periplasm
   L-histidine [extracellular space] ⇌ L-histidine [periplasm]

244. Transport of L-Histidine by Y+ Transporter, periplasmatic
   L-histidine [cytosol] ⇌ L-histidine [periplasm]

245. L-histidine transport via ABC system, periplasmatic, EC 3.6.3.21
   ATP [cytosol] + H2O [cytosol] + L-histidine [periplasm] → ADP [cytosol] + H+ [cytosol] + L-histidine [cytosol] + phosphate [cytosol]

246. L histidine transport in via proton symport, periplasmatic
   H+ [periplasm] + L-histidine [periplasm] → H+ [cytosol] + L-histidine [cytosol]

247. Hypoxanthine diffusion extracellular to periplasm
   Hypoxanthine [extracellular space] ⇌ Hypoxanthine [periplasm]

248. Hypoxanthine transport irreversible, periplasmatic
   Hypoxanthine [periplasm] → Hypoxanthine [cytosol]

249. proton diffusion extracellular to periplasm
   H+ [extracellular space] ⇌ H+ [periplasm]

250. L-Idonate diffusion extracellular to periplasm
   L-Idonate [extracellular space] ⇌ L-Idonate [periplasm]

251. L-idonate transport via proton symport, reversible, periplasmatic, EC 3.6.3
   H+ [periplasm] + L-Idonate [periplasm] ⇌ H+ [cytosol] + L-Idonate [cytosol]

252. L-isoleucine diffusion extracellular to periplasm
   L-isoleucine [extracellular space] ⇌ L-isoleucine [periplasm]

253. L-isoleucine transport via ABC system, periplasmatic
   ATP [cytosol] + H2O [cytosol] + L-isoleucine [periplasm] → ADP [cytosol] + H+ [cytosol] + L-isoleucine [cytosol] + phosphate [cytosol]

254. L-isoleucine reversible transport via proton symport, periplasmatic
   H+ [periplasm] + L-isoleucine [periplasm] ⇌ H+ [cytosol] + L-isoleucine [cytosol]

255. myo-inositol diffusion extracellular to periplasm
   myo-inositol [extracellular space] ⇌ myo-inositol [periplasm]

256. Transport of Inositol via Proton Symport, periplasmatic
   H+ [periplasm] + myo-inositol [periplasm] ⇌ H+ [cytosol] + myo-inositol [cytosol]

257. Inosine diffusion extracellular to periplasm
   Inosine [extracellular space] ⇌ Inosine [periplasm]

258. Inosine Transport in via Proton Symport, Reversible, periplasmatic
   H+ [periplasm] + Inosine [periplasm] ⇌ H+ [cytosol] + Inosine [cytosol]

259. Isoniazid diffusion extracellular to periplasm
   Isoniazid [extracellular space] ⇌ Isoniazid [periplasm]

260. Isoniazid permease, periplasmatic
   Isoniazid [periplasm] ⇌ Isoniazid [cytosol]

261. potassium diffusion extracellular to periplasm
   potassium [extracellular space] ⇌ potassium [periplasm]

262. potassium transport via uniport reversible (facilitated diffusion), periplasmatic
   potassium [periplasm] ⇌ potassium [cytosol]

263. potassium proton antiporter irreversible, periplasmatic
   H+ [periplasm] + potassium [cytosol] → H+ [cytosol] + potassium [periplasm]

264. D-lactate diffusion extracellular to periplasm
   D-lactate [extracellular space] ⇌ D-lactate [periplasm]

265. D-Lactate Transport via Proton Symport, periplasmatic
   H+ [periplasm] + D-lactate [periplasm] ⇌ H+ [cytosol] + D-lactate [cytosol]

266. L-lactate diffusion extracellular to periplasm
   L-lactate [extracellular space] ⇌ L-lactate [periplasm]

267. L-Lactate Reversible Transport via Proton Symport, periplasmatic
   H+ [periplasm] + L-lactate [periplasm] ⇌ H+ [cytosol] + L-lactate [cytosol]

268. L-leucine diffusion extracellular to periplasm
   L-leucine [extracellular space] ⇌ L-leucine [periplasm]

269. L-leucine transport via ABC system, periplasmatic
   ATP [cytosol] + H2O [cytosol] + L-leucine [periplasm] → ADP [cytosol] + H+ [cytosol] + L-leucine [cytosol] + phosphate [cytosol]

270. L-leucine reversible transport via proton symport, periplasmatic
   H+ [periplasm] + L-leucine [periplasm] ⇌ H+ [cytosol] + L-leucine [cytosol]

271. Glycodeoxycholic Acid diffusion extracellular to periplasm
   Glycodeoxycholic Acid [extracellular space] ⇌ Glycodeoxycholic Acid [periplasm]

272. Maltohexaose diffusion extracellular to periplasm
   Maltohexaose [extracellular space] ⇌ Maltohexaose [periplasm]

273. maltohexaose transport via ABC system, periplasmatic
   ATP [cytosol] + H2O [cytosol] + Maltohexaose [periplasm] → ADP [cytosol] + H+ [cytosol] + Maltohexaose [cytosol] + phosphate [cytosol]

274. maltotriose diffusion extracellular to periplasm
   maltotriose [extracellular space] ⇌ maltotriose [periplasm]

275. Maltotriose transport via ABC system, periplasmatic, EC 3.6.3
   ATP [cytosol] + H2O [cytosol] + maltotriose [periplasm] → ADP [cytosol] + H+ [cytosol] + maltotriose [cytosol] + phosphate [cytosol]

276. Maltose diffusion extracellular to periplasm
   Maltose [extracellular space] ⇌ Maltose [periplasm]

277. maltose transport via ABC system, periplasmatic, EC 3.6.3.19
   ATP [cytosol] + H2O [cytosol] + Maltose [periplasm] → ADP [cytosol] + H+ [cytosol] + Maltose [cytosol] + phosphate [cytosol]

278. maltose transport via PEP:Pyr PTS, periplasmatic
   Maltose [periplasm] + Phosphoenolpyruvate [cytosol] → Maltose 6-phosphate [cytosol] + Pyruvate [cytosol]

279. (S)-malate(2-) diffusion extracellular to periplasm
   L-malate [extracellular space] ⇌ L-malate [periplasm]

280. na1[c]/malate symporter, periplasmatic
   L-malate [periplasm] + Sodium [periplasm] ⇌ L-malate [cytosol] + Sodium [cytosol]

281. L-malate reversible transport via proton symport, periplasmatic
   H+ [periplasm] + L-malate [periplasm] ⇌ H+ [cytosol] + L-malate [cytosol]

282. Malate transport via proton symport (2 H), periplasmatic
   2 H+ [periplasm] + L-malate [periplasm] → 2 H+ [cytosol] + L-malate [cytosol]

283. D-Mannose 6-phosphate diffusion extracellular to periplasm
   D-Mannose 6-phosphate [extracellular space] ⇌ D-Mannose 6-phosphate [periplasm]

284. Mannose-6-phosphate transport via phosphate antiport, periplasmatic
   D-Mannose 6-phosphate [periplasm] + 2 phosphate [cytosol] → D-Mannose 6-phosphate [cytosol] + 2 phosphate [periplasm]

285. mannotriose (beta-1,4) diffusion extracellular to periplasm
   mannotriose (beta-1,4) [extracellular space] ⇌ mannotriose (beta-1,4) [periplasm]

286. mannotriose transport via ABC transporter, periplasmatic
   ATP [cytosol] + H2O [cytosol] + mannotriose (beta-1,4) [periplasm] → ADP [cytosol] + H+ [cytosol] + mannotriose (beta-1,4) [cytosol] + phosphate [cytosol]

287. D-Mannose diffusion extracellular to periplasm
   D-Mannose [extracellular space] ⇌ D-Mannose [periplasm]

288. mannose transport via ABC transporter, periplasmatic
   ATP [cytosol] + H2O [cytosol] + D-Mannose [periplasm] → ADP [cytosol] + H+ [cytosol] + D-Mannose [cytosol] + phosphate [cytosol]

289. D-mannose transport via PEP:Pyr PTS, periplasmatic
   D-Mannose [periplasm] + Phosphoenolpyruvate [cytosol] → D-Mannose 6-phosphate [cytosol] + Pyruvate [cytosol]

290. Melibiose diffusion extracellular to periplasm
   Melibiose [extracellular space] ⇌ Melibiose [periplasm]

291. melibiose transport via ABC system (import), periplasmatic
   ATP [cytosol] + H2O [cytosol] + Melibiose [periplasm] → ADP [cytosol] + H+ [cytosol] + Melibiose [cytosol] + phosphate [cytosol]

292. Melibiose transport in via symport, reversible, periplasmatic
   H+ [periplasm] + Melibiose [periplasm] ⇌ H+ [cytosol] + Melibiose [cytosol]

293. methanol diffusion extracellular to periplasm
   methanol [extracellular space] ⇌ methanol [periplasm]

294. Methanol Diffusion, periplasmatic
   methanol [periplasm] ⇌ methanol [cytosol]

295. L-methionyl-L-alanine diffusion extracellular to periplasm
   L-methionyl-L-alanine [extracellular space] ⇌ L-methionyl-L-alanine [periplasm]

296. L-methionyl-L-alanine transport via ABC system, periplasmatic
   ATP [cytosol] + H2O [cytosol] + L-methionyl-L-alanine [periplasm] → ADP [cytosol] + H+ [cytosol] + L-methionyl-L-alanine [cytosol] + phosphate [cytosol]

297. L-methionine-R-sulfoxide diffusion extracellular to periplasm
   L-methionine-R-sulfoxide [extracellular space] ⇌ L-methionine-R-sulfoxide [periplasm]

298. L-methionine R-oxide transport via ABC system, periplasmatic
   ATP [cytosol] + H2O [cytosol] + L-methionine-R-sulfoxide [periplasm] → ADP [cytosol] + H+ [cytosol] + L-methionine-R-sulfoxide [cytosol] + phosphate [cytosol]

299. L-Methionine Sulfoxide diffusion extracellular to periplasm
   L-Methionine Sulfoxide [extracellular space] ⇌ L-Methionine Sulfoxide [periplasm]

300. L-methionine S-oxide transport via ABC system, periplasmatic
   ATP [cytosol] + H2O [cytosol] + L-Methionine Sulfoxide [periplasm] → ADP [cytosol] + H+ [cytosol] + L-Methionine Sulfoxide [cytosol] + phosphate [cytosol]

301. D-Methionine diffusion extracellular to periplasm
   D-Methionine [extracellular space] ⇌ D-Methionine [periplasm]

302. D-methionine transport via ABC system, periplasmatic
   ATP [cytosol] + H2O [cytosol] + D-Methionine [periplasm] → ADP [cytosol] + H+ [cytosol] + D-Methionine [cytosol] + phosphate [cytosol]

303. L-methionine diffusion extracellular to periplasm
   L-methionine [extracellular space] ⇌ L-methionine [periplasm]

304. L-methionine transport via ABC system, periplasmatic
   ATP [cytosol] + H2O [cytosol] + L-methionine [periplasm] → ADP [cytosol] + H+ [cytosol] + L-methionine [cytosol] + phosphate [cytosol]

305. magnesium diffusion extracellular to periplasm
   magnesium [extracellular space] ⇌ magnesium [periplasm]

306. magnesium transport via ABC system, periplasmatic
   ATP [cytosol] + H2O [cytosol] + magnesium [periplasm] → ADP [cytosol] + H+ [cytosol] + magnesium [cytosol] + phosphate [cytosol]

307. magnesium transport in/out via permease (no H+), periplasmatic
   magnesium [cytosol] ⇌ magnesium [periplasm]

308. Menaquinone Secretion/ Uptake (Menaquinone 8), periplasmatic
   Menaquinone 8 [cytosol] ⇌ Menaquinone 8 [periplasm]

309. Menaquinone 8 diffusion extracellular to periplasm
   Menaquinone 8 [extracellular space] ⇌ Menaquinone 8 [periplasm]

310. Mn2+ diffusion extracellular to periplasm
   Mn2+ [extracellular space] ⇌ Mn2+ [periplasm]

311. manganese transport via ABC system, periplasmatic
   ATP [cytosol] + H2O [cytosol] + Mn2+ [periplasm] → ADP [cytosol] + H+ [cytosol] + Mn2+ [cytosol] + phosphate [cytosol]

312. manganese transport in via proton symport, periplasmatic
   H+ [periplasm] + Mn2+ [periplasm] → H+ [cytosol] + Mn2+ [cytosol]

313. D-Mannitol diffusion extracellular to periplasm
   D-Mannitol [extracellular space] ⇌ D-Mannitol [periplasm]

314. mannitol transport via PEP:Pyr PTS, periplasmatic
   D-Mannitol [periplasm] + Phosphoenolpyruvate [cytosol] → D-Mannitol 1-phosphate [cytosol] + Pyruvate [cytosol]

315. Sodium diffusion extracellular to periplasm
   Sodium [extracellular space] ⇌ Sodium [periplasm]

316. sodium transport out via proton antiport, periplasmatic
   H+ [periplasm] + Sodium [cytosol] → H+ [cytosol] + Sodium [periplasm]

317. Nitrosochloramphenicol diffusion extracellular to periplasm
   Nitrosochloramphenicol [extracellular space] ⇌ Nitrosochloramphenicol [periplasm]

318. Transport of Ammonium ion, periplasmatic
   Ammonium [periplasm] ⇌ Ammonium [cytosol]

319. Ammonium diffusion extracellular to periplasm
   Ammonium [extracellular space] ⇌ Ammonium [periplasm]

320. nickel diffusion extracellular to periplasm
   nickel [extracellular space] ⇌ nickel [periplasm]

321. nickel transport via ABC system, periplasmatic
   ATP [cytosol] + H2O [cytosol] + nickel [periplasm] → ADP [cytosol] + H+ [cytosol] + nickel [cytosol] + phosphate [cytosol]

322. NMN diffusion extracellular to periplasm
   NMN [extracellular space] ⇌ NMN [periplasm]

323. NMN permease, periplasmatic
   NMN [periplasm] → NMN [cytosol]

324. Nitrite diffusion extracellular to periplasm
   Nitrite [extracellular space] ⇌ Nitrite [periplasm]

325. nitrite transport in via proton symport, irreversible, periplasmatic
   H+ [periplasm] + Nitrite [periplasm] → H+ [cytosol] + Nitrite [cytosol]

326. nitrate transport in via nitrite antiport, periplasmatic
   Nitrite [cytosol] + Nitrate [periplasm] → Nitrite [periplasm] + Nitrate [cytosol]

327. Nitrate diffusion extracellular to periplasm
   Nitrate [extracellular space] ⇌ Nitrate [periplasm]

328. nitrate transport in via proton symport, periplasmatic
   H+ [periplasm] + Nitrate [periplasm] → H+ [cytosol] + Nitrate [cytosol]

329. Nitrazepam, Benzalin, Neozepam diffusion extracellular to periplasm
   Nitrazepam, Benzalin, Neozepam [extracellular space] ⇌ Nitrazepam, Benzalin, Neozepam [periplasm]

330. O2 transport in via diffusion, periplasmatic
   O2 [periplasm] → O2 [cytosol]

331. O2 diffusion extracellular to periplasm
   O2 [extracellular space] ⇌ O2 [periplasm]

332. Oxaloacetate diffusion extracellular to periplasm, EC 5.3.2.2
   Oxaloacetate [extracellular space] ⇌ Oxaloacetate [periplasm]

333. Oxaloacetate transport in via proton symport reversible, periplasmatic
   H+ [periplasm] + Oxaloacetate [periplasm] ⇌ H+ [cytosol] + Oxaloacetate [cytosol]

334. octadecanoate (n-C18:0) diffusion extracellular to periplasm
   octadecanoate (n-C18:0) [extracellular space] ⇌ octadecanoate (n-C18:0) [periplasm]

335. Octadecanoate transport via proton symport, periplasmatic
   H+ [periplasm] + octadecanoate (n-C18:0) [periplasm] → H+ [cytosol] + octadecanoate (n-C18:0) [cytosol]

336. Oxalate secretion by diffusion, periplasmatic
   oxalate(2-) [cytosol] → oxalate(2-) [periplasm]

337. oxalate(2-) diffusion extracellular to periplasm
   oxalate(2-) [extracellular space] ⇌ oxalate(2-) [periplasm]

338. Lead diffusion extracellular to periplasm
   Lead [extracellular space] ⇌ Lead [periplasm]

339. Lead (Pb+2) ABC transporter, periplasmatic
   ATP [cytosol] + H2O [cytosol] + Lead [cytosol] → ADP [cytosol] + H+ [cytosol] + Lead [periplasm] + phosphate [cytosol]

340. p-Cresol diffusion extracellular to periplasm
   p-Cresol [extracellular space] ⇌ p-Cresol [periplasm]

341. p-cresol transport via proton symport, periplasmatic
   H+ [periplasm] + p-Cresol [periplasm] ⇌ H+ [cytosol] + p-Cresol [cytosol]

342. Protoheme diffusion extracellular to periplasm
   Protoheme [extracellular space] ⇌ Protoheme [periplasm]

343. Heme transport via ABC system, periplasmatic
   ATP [cytosol] + H2O [cytosol] + Protoheme [periplasm] → ADP [cytosol] + H+ [cytosol] + Protoheme [cytosol] + phosphate [cytosol]

344. L-phenylalanine diffusion extracellular to periplasm
   L-phenylalanine [extracellular space] ⇌ L-phenylalanine [periplasm]

345. L-phenylalanine transport via proton symport, periplasmatic
   H+ [periplasm] + L-phenylalanine [periplasm] → H+ [cytosol] + L-phenylalanine [cytosol]

346. Transport of L-Phenylalanine  via Diffusion, periplasmatic
   L-phenylalanine [periplasm] ⇌ L-phenylalanine [cytosol]

347. Pimelate diffusion extracellular to periplasm
   Pimelate [extracellular space] ⇌ Pimelate [periplasm]

348. pimelate transport via diffusion, reversible, periplasmatic
   Pimelate [periplasm] ⇌ Pimelate [cytosol]

349. phosphate transport via ABC system, periplasmatic
   ATP [cytosol] + H2O [cytosol] + phosphate [periplasm] → ADP [cytosol] + H+ [cytosol] + 2 phosphate [cytosol]

350. PIt6b irreversible, periplasmatic
   H+ [periplasm] + phosphate [periplasm] → H+ [cytosol] + phosphate [cytosol]

351. PIt7ir, periplasmatic
   3 Sodium [periplasm] + phosphate [periplasm] → 3 Sodium [cytosol] + phosphate [cytosol]

352. hydrogenphosphate diffusion extracellular to periplasm
   phosphate [extracellular space] ⇌ phosphate [periplasm]

353. (R)-Pantothenate diffusion extracellular to periplasm
   (R)-Pantothenate [extracellular space] ⇌ (R)-Pantothenate [periplasm]

354. Pantothenate sodium symporter, periplasmatic
   Sodium [periplasm] + (R)-Pantothenate [periplasm] → Sodium [cytosol] + (R)-Pantothenate [cytosol]

355. Propionate transport via proton symport reversible, periplasmatic
   H+ [cytosol] + Propionate [cytosol] ⇌ H+ [periplasm] + Propionate [periplasm]

356. propionate diffusion extracellular to periplasm
   Propionate [extracellular space] ⇌ Propionate [periplasm]

357. Diphosphate exporter, periplasmatic
   Diphosphate [cytosol] → Diphosphate [periplasm]

358. Diphosphate diffusion extracellular to periplasm
   Diphosphate [extracellular space] ⇌ Diphosphate [periplasm]

359. Phenylpropanoate diffusion extracellular to periplasm
   Phenylpropanoate [extracellular space] ⇌ Phenylpropanoate [periplasm]

360. 3-phenylpropionate transport via proton symport, reversible, periplasmatic
   H+ [periplasm] + Phenylpropanoate [periplasm] ⇌ H+ [cytosol] + Phenylpropanoate [cytosol]

361. L-proline diffusion extracellular to periplasm
   L-proline [extracellular space] ⇌ L-proline [periplasm]

362. Transport of Proline via Pat4, periplasmatic
   L-proline [periplasm] ⇌ L-proline [cytosol]

363. L-proline transport via ABC system, periplasmatic
   ATP [cytosol] + H2O [cytosol] + L-proline [periplasm] → ADP [cytosol] + H+ [cytosol] + phosphate [cytosol] + L-proline [cytosol]

364. L proline transport in via proton symport, periplasmatic
   H+ [periplasm] + L-proline [periplasm] → H+ [cytosol] + L-proline [cytosol]

365. Na+/Proline-L Symporter, periplasmatic
   Sodium [periplasm] + L-proline [periplasm] → Sodium [cytosol] + L-proline [cytosol]

366. Putrescine diffusion extracellular to periplasm
   Putrescine [extracellular space] ⇌ Putrescine [periplasm]

367. Putrescine-ABC transport, periplasmatic, EC 3.6.3.31
   ATP [cytosol] + H2O [cytosol] + Putrescine [periplasm] → ADP [cytosol] + H+ [cytosol] + phosphate [cytosol] + Putrescine [cytosol]

368. putrescine transport in via proton symport, periplasmatic
   H+ [periplasm] + Putrescine [periplasm] → H+ [cytosol] + Putrescine [cytosol]

369. pyruvate diffusion extracellular to periplasm
   Pyruvate [extracellular space] ⇌ Pyruvate [periplasm]

370. D-ribose diffusion extracellular to periplasm
   D-ribose [extracellular space] ⇌ D-ribose [periplasm]

371. D-ribose transport via ABC system, periplasmatic, EC 3.6.3.17
   ATP [cytosol] + H2O [cytosol] + D-ribose [periplasm] → ADP [cytosol] + H+ [cytosol] + phosphate [cytosol] + D-ribose [cytosol]

372. D-ribose transport out via ABC system, periplasmatic
   ATP [cytosol] + H2O [cytosol] + D-ribose [cytosol] → ADP [cytosol] + H+ [cytosol] + phosphate [cytosol] + D-ribose [periplasm]

373. L-Rhamnose diffusion extracellular to periplasm
   L-Rhamnose [extracellular space] ⇌ L-Rhamnose [periplasm]

374. L-rhamnose transport via proton symport, periplasmatic
   H+ [periplasm] + L-Rhamnose [periplasm] ⇌ H+ [cytosol] + L-Rhamnose [cytosol]

375. Salicin diffusion extracellular to periplasm
   Salicin [extracellular space] ⇌ Salicin [periplasm]

376. salicin transport via PEP:Pyr PTS, periplasmatic
   Phosphoenolpyruvate [cytosol] + Salicin [periplasm] → Pyruvate [cytosol] + Salicin 6-phosphate [cytosol]

377. D-glucitol diffusion extracellular to periplasm
   D-glucitol [extracellular space] ⇌ D-glucitol [periplasm]

378. D sorbitol transport via PEPPyr PTS, periplasmatic
   Phosphoenolpyruvate [cytosol] + D-glucitol [periplasm] → Pyruvate [cytosol] + D-Sorbitol 6-phosphate [cytosol]

379. D sorbitol transport in via proton symport, periplasmatic
   H+ [periplasm] + D-glucitol [periplasm] ⇌ H+ [cytosol] + D-glucitol [cytosol]

380. selenite diffusion extracellular to periplasm
   selenite [extracellular space] ⇌ selenite [periplasm]

381. selenate diffusion extracellular to periplasm
   selenate [extracellular space] ⇌ selenate [periplasm]

382. D-serine diffusion extracellular to periplasm
   D-serine [extracellular space] ⇌ D-serine [periplasm]

383. d_Serine transport via proton symport, periplasmatic
   H+ [periplasm] + D-serine [periplasm] ⇌ H+ [cytosol] + D-serine [cytosol]

384. L-serine diffusion extracellular to periplasm
   L-serine [extracellular space] ⇌ L-serine [periplasm]

385. Major Facilitator (Mfs) Tcdb:2.A.18.8.1, periplasmatic
   H+ [periplasm] + L-serine [periplasm] → H+ [cytosol] + L-serine [cytosol]

386. Major Facilitator (Mfs) Tcdb:2.A.1.44.1, periplasmatic
   L-serine [periplasm] ⇌ L-serine [cytosol]

387. Siroheme diffusion extracellular to periplasm
   Siroheme [extracellular space] ⇌ Siroheme [periplasm]

388. Siroheme transport via ABC system, periplasmatic
   ATP [cytosol] + H2O [cytosol] + Siroheme [periplasm] → ADP [cytosol] + H+ [cytosol] + phosphate [cytosol] + Siroheme [cytosol]

389. sulfate diffusion extracellular to periplasm
   sulfate [extracellular space] ⇌ sulfate [periplasm]

390. sulfate transport via ABC system, periplasmatic, EC 3.6.3.25
   ATP [cytosol] + H2O [cytosol] + sulfate [periplasm] → ADP [cytosol] + H+ [cytosol] + phosphate [cytosol] + sulfate [cytosol]

391. Spermidine diffusion extracellular to periplasm
   Spermidine [extracellular space] ⇌ Spermidine [periplasm]

392. spermidine transport via ABC system, periplasmatic, EC 3.6.3.31
   ATP [cytosol] + H2O [cytosol] + Spermidine [periplasm] → ADP [cytosol] + H+ [cytosol] + phosphate [cytosol] + Spermidine [cytosol]

393. Sucrose diffusion extracellular to periplasm
   Sucrose [extracellular space] ⇌ Sucrose [periplasm]

394. sucrose transport via PEP:Pyr PTS, periplasmatic
   Phosphoenolpyruvate [cytosol] + Sucrose [periplasm] → Pyruvate [cytosol] + Sucrose 6-phosphate [cytosol]

395. Taurine diffusion extracellular to periplasm
   Taurine [extracellular space] ⇌ Taurine [periplasm]

396. Taurocholate diffusion extracellular to periplasm
   taurocholate [extracellular space] ⇌ taurocholate [periplasm]

397. taurochenodeoxycholate diffusion extracellular to periplasm
   taurochenodeoxycholate [extracellular space] ⇌ taurochenodeoxycholate [periplasm]

398. Taurodeoxycholic acid diffusion extracellular to periplasm
   Taurodeoxycholic acid [extracellular space] ⇌ Taurodeoxycholic acid [periplasm]

399. Thiamin diffusion extracellular to periplasm
   Thiamin [extracellular space] ⇌ Thiamin [periplasm]

400. thiamine transport via ABC system, periplasmatic
   ATP [cytosol] + H2O [cytosol] + Thiamin [periplasm] → ADP [cytosol] + H+ [cytosol] + phosphate [cytosol] + Thiamin [cytosol]

401. L-threonine diffusion extracellular to periplasm
   L-threonine [extracellular space] ⇌ L-threonine [periplasm]

402. L-threonine reversible transport via proton symport, periplasmatic
   H+ [periplasm] + L-threonine [periplasm] ⇌ H+ [cytosol] + L-threonine [cytosol]

403. Thymidine diffusion extracellular to periplasm
   Thymidine [extracellular space] ⇌ Thymidine [periplasm]

404. Thymidine Transport in via Proton Symport Reversible, periplasmatic
   H+ [periplasm] + Thymidine [periplasm] ⇌ H+ [cytosol] + Thymidine [cytosol]

405. Trimethylamine N-oxide diffusion extracellular to periplasm
   Trimethylamine N-oxide [extracellular space] ⇌ Trimethylamine N-oxide [periplasm]

406. trimethylamine diffusion extracellular to periplasm
   trimethylamine [extracellular space] ⇌ trimethylamine [periplasm]

407. Trehalose diffusion extracellular to periplasm
   Trehalose [extracellular space] ⇌ Trehalose [periplasm]

408. trehalose transport via PEP:Pyr PTS, periplasmatic, EC 2.7.1.69
   Phosphoenolpyruvate [cytosol] + Trehalose [periplasm] → Pyruvate [cytosol] + alpha,alpha-Trehalose 6-phosphate [cytosol]

409. L-tryptophan diffusion extracellular to periplasm
   L-tryptophan [extracellular space] ⇌ L-tryptophan [periplasm]

410. L-tryptophan reversible transport via proton symport, periplasmatic
   H+ [periplasm] + L-tryptophan [periplasm] ⇌ H+ [cytosol] + L-tryptophan [cytosol]

411. thiosulfate(2-) diffusion extracellular to periplasm
   thiosulfate(2-) [extracellular space] ⇌ thiosulfate(2-) [periplasm]

412. thiosulfate transport via ABC system, periplasmatic, EC 3.6.3.25
   ATP [cytosol] + H2O [cytosol] + thiosulfate(2-) [periplasm] → ADP [cytosol] + H+ [cytosol] + phosphate [cytosol] + thiosulfate(2-) [cytosol]

413. tetradecanoate (n-C14:0) diffusion extracellular to periplasm
   tetradecanoate (n-C14:0) [extracellular space] ⇌ tetradecanoate (n-C14:0) [periplasm]

414. Tetradecanoate transport via proton symport, periplasmatic
   H+ [periplasm] + tetradecanoate (n-C14:0) [periplasm] → H+ [cytosol] + tetradecanoate (n-C14:0) [cytosol]

415. L-tyrosine diffusion extracellular to periplasm
   L-tyrosine [extracellular space] ⇌ L-tyrosine [periplasm]

416. L-tyrosine reversible transport via proton symport, periplasmatic
   H+ [periplasm] + L-tyrosine [periplasm] ⇌ H+ [cytosol] + L-tyrosine [cytosol]

417. uracil diffusion extracellular to periplasm
   uracil [extracellular space] ⇌ uracil [periplasm]

418. uracil transport in via proton symport, periplasmatic
   H+ [periplasm] + uracil [periplasm] → H+ [cytosol] + uracil [cytosol]

419. Uridine diffusion extracellular to periplasm
   Uridine [extracellular space] ⇌ Uridine [periplasm]

420. Uridine Transport in via Proton Symport Reversible, periplasmatic
   H+ [periplasm] + Uridine [periplasm] ⇌ H+ [cytosol] + Uridine [cytosol]

421. L-valine diffusion extracellular to periplasm
   L-valine [extracellular space] ⇌ L-valine [periplasm]

422. L-valine transport via ABC system, periplasmatic
   ATP [cytosol] + H2O [cytosol] + L-valine [periplasm] → ADP [cytosol] + H+ [cytosol] + phosphate [cytosol] + L-valine [cytosol]

423. L-valine reversible transport via proton symport, periplasmatic
   H+ [periplasm] + L-valine [periplasm] ⇌ H+ [cytosol] + L-valine [cytosol]

424. Xanthine diffusion extracellular to periplasm
   Xanthine [extracellular space] ⇌ Xanthine [periplasm]

425. xanthine transport in via proton symport, periplasmatic
   H+ [periplasm] + Xanthine [periplasm] → H+ [cytosol] + Xanthine [cytosol]

426. xanthosine diffusion extracellular to periplasm
   xanthosine [extracellular space] ⇌ xanthosine [periplasm]

427. Xanthosine transport via proton symport (periplasm), periplasmatic
   H+ [periplasm] + xanthosine [periplasm] ⇌ H+ [cytosol] + xanthosine [cytosol]

428. aldehydo-D-xylose diffusion extracellular to periplasm
   aldehydo-D-xylose [extracellular space] ⇌ aldehydo-D-xylose [periplasm]

429. D-xylose transport via ABC system, periplasmatic
   ATP [cytosol] + H2O [cytosol] + aldehydo-D-xylose [periplasm] → ADP [cytosol] + H+ [cytosol] + phosphate [cytosol] + aldehydo-D-xylose [cytosol]

430. D-Xylose Reversible Transport, periplasmatic
   aldehydo-D-xylose [periplasm] ⇌ aldehydo-D-xylose [cytosol]

431. Zinc diffusion extracellular to periplasm
   Zinc [extracellular space] ⇌ Zinc [periplasm]

432. zinc transport via ABC system, periplasmatic, EC 3.6.3.5
   ATP [cytosol] + H2O [cytosol] + Zinc [periplasm] → ADP [cytosol] + H+ [cytosol] + phosphate [cytosol] + Zinc [cytosol]

Subsystem: Transport, periplasmatic